1122157.5 (emmamglass/ProbioticsAndWomensHealth): genome-scale metabolic model of Laribacter hongkongensis DSM 14985
File 1122157.5.sbml in the GitHub repository emmamglass/ProbioticsAndWomensHealth.

The model has 1214 reactions, 1330 metabolites and 1036 genes. Metabolites by compartment: cytosol 1284, extracellular 46.
The model file names no subsystems; reactions are grouped by the subsystem or pathway that their identifiers have in BiGG, VMH, KEGG or MetaCyc, so a group may be only a fragment of its pathway.

Subsystems (reactions, genes):
- Reactions with no subsystem: 101, 171
- Purine metabolism: 68, 103
- Exchange and demand reactions: 47, 0
- Pyrimidine metabolism: 43, 44
- Fatty acid biosynthesis: 39, 21
- Transport: 39, 0
- Arginine and proline metabolism: 35, 40
- Porphyrin and chlorophyll metabolism: 30, 40
- Glycine, serine and threonine metabolism: 28, 34
- Ubiquinone and other terpenoid-quinone biosynthesis: 24, 33
- Amino sugar and nucleotide sugar metabolism: 23, 27
- Cysteine and methionine metabolism: 23, 28
- Glycerophospholipid metabolism: 23, 16
- Lipopolysaccharide biosynthesis: 22, 30
- Alanine, aspartate and glutamate metabolism: 21, 33
- Glycolysis / Gluconeogenesis: 21, 38
- Fatty acid elongation: 20, 11
- Metabolism of xenobiotics by cytochrome P450: 20, 6
- Phenylalanine, tyrosine and tryptophan biosynthesis: 18, 27
- Valine, leucine and isoleucine degradation: 18, 19
- Valine, leucine and isoleucine biosynthesis: 17, 10
- Pentose phosphate pathway: 16, 23
- Folate biosynthesis: 15, 13
- Nicotinate and nicotinamide metabolism: 15, 21
- One carbon pool by folate: 15, 17
- Glyoxylate and dicarboxylate metabolism: 15, 36
- Vitamin B6 metabolism: 13, 11
- Pyruvate metabolism: 12, 18
- Fructose and mannose metabolism: 12, 16
- Pantothenate and CoA biosynthesis: 12, 13
- Phenylalanine metabolism: 12, 25
- Citrate cycle (TCA cycle): 12, 21
- Benzoate degradation: 12, 13
- Lysine biosynthesis: 11, 17
- Propanoate metabolism: 11, 15
- Fatty Acid Degradation: 11, 21
- Terpenoid backbone biosynthesis: 11, 12
- Chlorocyclohexane and chlorobenzene degradation: 11, 5
- Histidine metabolism: 10, 19
- Steroid hormone biosynthesis: 9, 3
- beta-Alanine metabolism: 9, 14
- Riboflavin metabolism: 9, 7
- Drug metabolism - other enzymes: 9, 6
- Sulfur metabolism: 8, 12
- Nitrogen metabolism: 8, 18
- Thiamine metabolism: 8, 9
- Selenocompound metabolism: 8, 25
- Starch and sucrose metabolism: 8, 7
- Methane metabolism: 8, 11
- Naphthalene degradation: 8, 3
- Tryptophan metabolism: 7, 13
- Glutathione metabolism: 7, 14
- Biotin metabolism: 7, 10
- Aminobenzoate degradation: 7, 10
- Fluorobenzoate degradation: 7, 4
- Chloroalkane and chloroalkene degradation: 7, 8
- Xylene degradation: 7, 4
- Peptidoglycan biosynthesis: 6, 12
- Streptomycin biosynthesis: 6, 9
- Glycerolipid metabolism: 6, 9
- Glucosinolate biosynthesis: 6, 1
- Pentose and glucuronate interconversions: 5, 6
- Limonene and pinene degradation: 5, 8
- Ethylbenzene degradation: 5, 2
- Tyrosine metabolism: 4, 5
- Inositol phosphate metabolism: 4, 4
- Geraniol degradation: 4, 5
- Drug metabolism - cytochrome P450: 4, 6
- D-Glutamine and D-glutamate metabolism: 4, 6
- Cyanoamino acid metabolism: 4, 3
- Nitrotoluene degradation: 4, 4
- Polycyclic aromatic hydrocarbon degradation: 4, 1
- Steroid biosynthesis: 4, 1
- Steroid degradation: 3, 4
- Sphingolipid metabolism: 3, 4
- Styrene degradation: 3, 4
- Ether lipid metabolism: 3, 3
- fatty acid beta-oxidation II (peroxisome): 3, 4
- alpha-Linolenic acid metabolism: 3, 1
- Lysine degradation: 3, 2
- D-Arginine and D-ornithine metabolism: 3, 2
- C5-Branched dibasic acid metabolism: 3, 4
- Phenylpropanoid biosynthesis: 3, 3
- Caprolactam degradation: 3, 5
- Carotenoid biosynthesis: 3, 2
- Monoterpenoid biosynthesis: 3, 1
- Aminoacyl-tRNA biosynthesis: 2, 3
- Taurine and hypotaurine metabolism: 2, 3
- Galactose metabolism: 2, 7
- molybdenum cofactor biosynthesis: 2, 7
- Toluene degradation: 2, 2
- Biosynthesis of siderophore group nonribosomal peptides: 2, 3
- S-methyl-5'-thioadenosine degradation III: 2, 2
- Carbon fixation in photosynthetic organisms: 2, 5
- D-Alanine metabolism: 2, 3
- Butanoate metabolism: 2, 2
- Arachidonic acid metabolism: 2, 1
- pyoverdine I biosynthesis: 2, 0
- capsaicin biosynthesis: 2, 0
- Biosynthesis of unsaturated fatty acids: 1, 7
- superpathway of (Kdo)2-lipid A biosynthesis: 1, 2
- unsaturated, even numbered fatty acid beta-oxidation: 1, 4
- pyruvate fermentation to acetate and lactate I: 1, 10
- sulfide oxidation III (persulfide dioxygenase): 1, 1
- Lipoic acid metabolism: 1, 3
- polymyxin resistance: 1, 1
- superpathway of cytosolic glycolysis (plants), pyruvate dehydrogenase and TCA cycle: 1, 5
- Synthesis and degradation of ketone bodies: 1, 1
- Kdo transfer to lipid IVA III (Chlamydia): 1, 3
- Ascorbate and aldarate metabolism: 1, 2
- acetyl-CoA fermentation to butanoate II: 1, 2
- citrate lyase activation: 1, 1
- Retinol metabolism: 1, 2
- cyanate degradation: 1, 4
- Biosynthesis of ansamycins: 1, 4
- beta-alanine biosynthesis II: 1, 4
- ribose phosphorylation: 1, 1
- superpathway of seleno-compound metabolism: 1, 4
- glycerol degradation V: 1, 1
- enterobacterial common antigen biosynthesis: 1, 1
- Clavulanic acid biosynthesis: 1, 1
- Phosphonate and phosphinate metabolism: 1, 1
- L-lysine biosynthesis I: 1, 0
- L-leucine degradation I: 1, 0
- iron reduction and absorption: 1, 0
- nitrite-dependent anaerobic methane oxidation: 1, 0

Biomass reaction Biomass Reaction: 0.4 Protein biosynthesis + 0.15 RNA transcription + 0.05 DNA replication + 0.05 Lipid + 0.2 Cofactor Pool + 20 H2O + 20 ATP => Biomass + 20 ADP + 20 Phosphate